Ethylbenzene degradation in Methylocella silvestris (strain BL2 / DSM 15510 / NCIMB 13906)
Subsystem of Path2Models BMID000000141260, a genome-scale metabolic model of Methylocella silvestris (strain BL2 / DSM 15510 / NCIMB 13906). It holds 2 reactions and 4 genes.
The model assigns no subsystems; reactions are grouped by the KEGG pathway of their KEGG reaction, so a group may be only a fragment of its pathway. Arrows are two-way because the pipeline did not curate directions.

- CoA + 3-oxo-3-phenylpropionyl-CoA <=> acetyl-CoA(4-) + benzoyl-CoA in the intracellular. R05506 (EC 2.3.1.-, 2.3.1.16), encoded by Msil_1743. KEGG R05506.
- H(+) + NADH(2-) + ethylbenzene + dioxygen <=> cis-1,2-dihydro-3-ethylcatechol + NAD(+) in the intracellular. R05440 (EC 1.14.12.-), encoded by Msil_0457 or Msil_1467 or Msil_1470. KEGG R05440.

Genes: Msil_1743, Msil_0457, Msil_1467, Msil_1470